Sulfur cycle - Entamoeba histolytica
KEGG pathway ehi01320
Organism: Entamoeba histolytica (Eukaryotes > Protists > Amoebozoa > Entamoeba)
The steps and any description are KEGG's general ones. This genome's genes are matched to them by orthology.
Class: Pathway map

Sulfur is one of the six most common chemical elements CHNOPS that constitute living organisms. This map shows a biogeochemical cycle of sulfur compounds and how different microorganisms are responsible for chemical transformations under different environments including atmospheric, hydrospheric and lithospheric environments. Details of chemical reactions and responsible enzymes are shown in map00920 for Sulfur metabolism. Here chemical transformations are represented by KEGG modules, including sulfur reduction from elemental sulfur to hydrogen sulfide by sulfur-reducing bacteria and archaea, sulfide oxidation from hydrogen sulfide to elemental sulfur by sulfur-oxidizing phototrophs, sulfur oxidataion from thiosulfate to sulfate by sulfur-oxidizing chemotrophs, dissimilatory sulfate reduction by sulfate-reducing bacteria and archaea, and assimilatory sulfate reduction by both prokaryotes and eukaryotes excluding animals.

Reactions:
- Sulfate => Adenylyl sulfate. ATP + Sulfate <=> Diphosphate + Adenylyl sulfate (R00529, EC 2.7.7.4). Catalysed by sulfate adenylyltransferase: 79.t00002 (EHI_197160).
- Hydrogen sulfide => L-Cysteine. O-Acetyl-L-serine + Hydrogen sulfide <=> L-Cysteine + Acetate (R00897, EC 2.5.1.47). Catalysed by cysteine synthase: 189.t00001 (EHI_024230), 89.t00017 (EHI_060340), 487.t00002 (EHI_160930).

Modules complete in this genome:
- Cysteine biosynthesis, serine => cysteine (M00021)
